Purine catabolism in Ureaplasma urealyticum 4318
Subsystem of AGORA2 Ureaplasma urealyticum 4318, a genome-scale metabolic model of Ureaplasma urealyticum 4318, version 2.01. It holds 8 reactions and 4 genes.

1. Purine nucleoside:orthophosphate ribosyltransferase
   Nebularine + hydrogenphosphate <-> Purine + alpha-D-Ribose 1-phosphate  (cytosol)
   Genes: WP_004026174.1

2. Purine-Nucleoside Phosphorylase (Guanosine), EC 2.4.2.1, 2.4.2.15
   Guanosine + hydrogenphosphate <-> Guanine + alpha-D-Ribose 1-phosphate  (cytosol)
   Genes: US7_RS0100855 or WP_004026174.1

3. Purine-Nucleoside Phosphorylase (Deoxyguanosine), EC 2.4.2.1, 2.4.2.4
   Deoxyguanosine + hydrogenphosphate <-> 2-Deoxy-D-ribose 1-phosphate + Guanine  (cytosol)
   Genes: US7_RS0100855 or WP_004026174.1

4. Purine-Nucleoside Phosphorylase (Deoxyadenosine), EC 2.4.2.1
   2-deoxyadenosine + hydrogenphosphate <-> 2-Deoxy-D-ribose 1-phosphate + Adenine  (cytosol)
   Genes: US7_RS0100855 or WP_004026174.1

5. Purine-Nucleoside Phosphorylase (Deoxyinosine), EC 2.4.2.1, 2.4.2.4
   Deoxyinosine + hydrogenphosphate <-> 2-Deoxy-D-ribose 1-phosphate + Hypoxanthine  (cytosol)
   Genes: US7_RS0100855 or WP_004026174.1

6. Purine-Nucleoside Phosphorylase (Inosine), EC 2.4.2.1, 2.4.2.15
   Inosine + hydrogenphosphate <-> Hypoxanthine + alpha-D-Ribose 1-phosphate  (cytosol)
   Genes: US7_RS0100855 or WP_004026174.1

7. Urate-3-ribonucleoside:orthophosphate D-ribosyltransferase
   hydrogenphosphate + Urate-3-ribonucleoside <-> alpha-D-Ribose 1-phosphate + Urate  (cytosol)
   Genes: US7_RS0100615

8. Xanthine phosphoribosyltransferase, reversible, EC 2.4.2.22, 2.4.2.8
   Diphosphate + Xanthosine 5-phosphate <-> 5-Phospho-alpha-D-ribose 1-diphosphate + Xanthine  (cytosol)
   Genes: US7_RS0100225